NAD Biosynthesis in Saccharomyces cerevisiae S288C
Subsystem of iTO977 (Fxe/biomodels), a genome-scale metabolic model of Saccharomyces cerevisiae S288C. It holds 6 reactions and 7 genes.

reaction | equation | compartment | EC | gene rule | PMID
nicotinate-nucleotide adenylyltransferase | nicotinate D-ribonucleotide_C11H14NO9P + ATP_C10H16N5O13P3 => diphosphate_H4O7P2 + Deamino-NAD+_C21H26N6O15P2 | cytoplasm | - | NMA2 | -
Nicotinamide N-methyltransferase | nicotinamide_C6H6N2O + S-adenosyl-L-methionine_C15H22N6O5S => 1-Methylnicotinamide_C7H8N2O + S-adenosyl-L-homocysteine_C14H20N6O5S | cytoplasm | - | NNT1 | -
purine-nucleoside phosphorylase | nicotinamide_C6H6N2O + alpha-D-ribose 1-phosphate_C5H11O8P => N-Ribosylnicotinamide_C11H14N2O5 + phosphate_H3O4P | cytoplasm | - | (URH1 and MEU1) and PNP1 | -
ribosylnicotinamide kinase | N-Ribosylnicotinamide_C11H14N2O5 + ATP_C10H16N5O13P3 => nicotinamide mononucleotide_C11H15N2O8P + ADP_C10H15N5O10P2 | cytoplasm | - | NRK1 | -
nicotinamide-nucleotide adenylyltransferase | nicotinamide mononucleotide_C11H15N2O8P + ATP_C10H16N5O13P3 => NAD(+)_C21H27N7O14P2 + diphosphate_H4O7P2 | cytoplasm | - | NMA2 | -
NAD diphosphatase, peroxisomal | NAD(+)_C21H27N7O14P2 => AMP_C10H14N5O7P + nicotinamide mononucleotide_C11H15N2O8P | peroxisome | - | NPY1 | -